Sulfur metabolism in an organism or community that the file does not name
Subsystem of SRR9205657.asm1 (Gibbons-Lab/2021_microbiome_course_data), a genome-scale metabolic model of an organism or community that the file does not name. It holds 3 reactions and 2 genes.
The model file names no subsystems; reactions are grouped by the subsystem or pathway that their identifiers have in BiGG, VMH, KEGG or MetaCyc, so a group may be only a fragment of its pathway.

reaction | equation | compartment | EC | gene rule | PMID
APSR: Adenosine 5'-phosphosulfate reductase; | Adenosine 5'-phosphosulfate + Reduced thioredoxin => AMP + 2 H+ + Sulfite + Oxidized thioredoxin | cytosol | 1.8.4.10 | k141_41_145 or k141_65_21 | -
FDMOtau: FMNH2 dependent monooxygenase | Reduced FMN + O2 + Taurine => Aminoacetaldehyde + FMN C17H19N4O9P + H2O + H+ + Sulfite | cytosol | - | - | -
ALDD31: Aminoacetaldehyde oxidation | Aminoacetaldehyde + H2O + NAD+ <=> Glycine + 2 H+ + NADH | cytosol | - | - | -